Biosynthesis of amino acids - Paenacidovorax monticola
KEGG pathway amon01230
Organism: Paenacidovorax monticola (Prokaryotes > Bacteria > Betaproteobacteria > Paenacidovorax)
Genes are placed on KEGG's reference pathway by orthology. The organism may not use every step.
Class: Pathway map

## Valine/isoleucine biosynthesis, pyruvate => valine / 2-oxobutanoate => isoleucine (module M00019, complete in this genome)
1. Pyruvate => (S)-2-Acetolactate. (S)-2-Acetolactate + CO2 <=> 2 Pyruvate (R00226, EC 2.2.1.6). Catalysed by acetolactate synthase I/II/III large subunit: H9L24_01010, H9L24_08150; acetolactate synthase I/III small subunit: ilvN (H9L24_07055).
2. (S)-2-Acetolactate <=> 3-Hydroxy-3-methyl-2-oxobutanoic acid (R05071, EC 1.1.1.86). Catalysed by ketol-acid reductoisomerase: ilvC (H9L24_07050).
3. 3-Hydroxy-3-methyl-2-oxobutanoic acid => (R)-2,3-Dihydroxy-3-methylbutanoate. (R)-2,3-Dihydroxy-3-methylbutanoate + NADP+ <=> 3-Hydroxy-3-methyl-2-oxobutanoic acid + NADPH + H+ (R04440, EC 1.1.1.86). Catalysed by ketol-acid reductoisomerase: ilvC.
* Alternative to steps 2-3: (S)-2-Acetolactate => (R)-2,3-Dihydroxy-3-methylbutanoate. (R)-2,3-Dihydroxy-3-methylbutanoate + NADP+ <=> (S)-2-Acetolactate + NADPH + H+ (R04439, EC 1.1.1.86). Catalysed by ketol-acid reductoisomerase: ilvC.
4. (R)-2,3-Dihydroxy-3-methylbutanoate => 3-Methyl-2-oxobutanoic acid. (R)-2,3-Dihydroxy-3-methylbutanoate <=> 3-Methyl-2-oxobutanoic acid + H2O (R04441, EC 4.2.1.9). Catalysed by dihydroxy-acid dehydratase: ilvD (H9L24_00585).
5. 3-Methyl-2-oxobutanoic acid <=> L-Valine. L-Valine + 2-Oxoglutarate <=> 3-Methyl-2-oxobutanoic acid + L-Glutamate (R01214, EC 2.6.1.42). Catalysed by branched-chain amino acid aminotransferase: H9L24_14355.
6. New starting compound: 2-Oxobutanoate => (S)-2-Aceto-2-hydroxybutanoate. Pyruvate + 2-Oxobutanoate <=> (S)-2-Aceto-2-hydroxybutanoate + CO2 (R08648, EC 2.2.1.6). Catalysed by acetolactate synthase I/II/III large subunit: H9L24_01010, H9L24_08150; acetolactate synthase I/III small subunit: ilvN.
7. (S)-2-Aceto-2-hydroxybutanoate <=> (R)-3-Hydroxy-3-methyl-2-oxopentanoate (R05069, EC 1.1.1.86). Catalysed by ketol-acid reductoisomerase: ilvC.
8. (R)-3-Hydroxy-3-methyl-2-oxopentanoate => (R)-2,3-Dihydroxy-3-methylpentanoate. (R)-2,3-Dihydroxy-3-methylpentanoate + NADP+ <=> (R)-3-Hydroxy-3-methyl-2-oxopentanoate + NADPH + H+ (R05068, EC 1.1.1.86). Catalysed by ketol-acid reductoisomerase: ilvC.
9. (R)-2,3-Dihydroxy-3-methylpentanoate => (S)-3-Methyl-2-oxopentanoic acid. (R)-2,3-Dihydroxy-3-methylpentanoate <=> (S)-3-Methyl-2-oxopentanoic acid + H2O (R05070, EC 4.2.1.9). Catalysed by dihydroxy-acid dehydratase: ilvD.
10. (S)-3-Methyl-2-oxopentanoic acid <=> L-Isoleucine. L-Isoleucine + 2-Oxoglutarate <=> (S)-3-Methyl-2-oxopentanoic acid + L-Glutamate (R02199, EC 2.6.1.42). Catalysed by branched-chain amino acid aminotransferase: H9L24_14355.

## Serine biosynthesis, glycerate-3P => serine (module M00020, complete in this genome)
1. 3-Phospho-D-glycerate <=> 3-Phosphonooxypyruvate. 3-Phospho-D-glycerate + NAD+ <=> 3-Phosphonooxypyruvate + NADH + H+ (R01513, EC 1.1.1.95). Catalysed by D-3-phosphoglycerate dehydrogenase / 2-oxoglutarate reductase: H9L24_03955, H9L24_05835, H9L24_17080.
2. 3-Phosphonooxypyruvate <=> O-Phospho-L-serine. O-Phospho-L-serine + 2-Oxoglutarate <=> 3-Phosphonooxypyruvate + L-Glutamate (R04173, EC 2.6.1.52). Catalysed by phosphoserine aminotransferase: serC (H9L24_06865).
3. O-Phospho-L-serine => L-Serine. O-Phospho-L-serine + H2O <=> L-Serine + Orthophosphate (R00582, EC 3.1.3.3). Catalysed by phosphoserine phosphatase: serB (H9L24_01070).

## Phenylalanine biosynthesis, chorismate => phenylpyruvate => phenylalanine (module M00024, complete in this genome)
1. Chorismate <=> Prephenate (R01715, EC 5.4.99.5). Catalysed by chorismate mutase / prephenate dehydratase: pheA (H9L24_06870).
2. Prephenate => Phenylpyruvate. Prephenate <=> Phenylpyruvate + H2O + CO2 (R01373, EC 4.2.1.51, 4.2.1.91). Catalysed by cyclohexadienyl dehydratase: H9L24_04265; chorismate mutase / prephenate dehydratase: pheA.
3. Phenylpyruvate => L-Phenylalanine. L-Phenylalanine + 2-Oxoglutarate <=> Phenylpyruvate + L-Glutamate (R00694, EC 2.6.1.57, 2.6.1.9). Catalysed by histidinol-phosphate aminotransferase: H9L24_00825, H9L24_03170, H9L24_19785; aromatic-amino-acid transaminase: H9L24_05270.

## Tyrosine biosynthesis, chorismate => HPP => tyrosine (module M00025, complete in this genome)
1. Chorismate => Prephenate. Reaction R01715 (pheA), as in step 1 of module M00024.
2. Prephenate => 3-(4-Hydroxyphenyl)pyruvate. Prephenate + NAD+ <=> 3-(4-Hydroxyphenyl)pyruvate + CO2 + NADH + H+ (R01728, EC 1.3.1.12). Catalysed by prephenate dehydrogenase: H9L24_06875.
3. 3-(4-Hydroxyphenyl)pyruvate => L-Tyrosine. L-Tyrosine + 2-Oxoglutarate <=> 3-(4-Hydroxyphenyl)pyruvate + L-Glutamate (R00734, EC 2.6.1.57, 2.6.1.9). Catalysed by histidinol-phosphate aminotransferase: H9L24_00825, H9L24_03170, H9L24_19785; aromatic-amino-acid transaminase: H9L24_05270.

## Citrate cycle, first carbon oxidation, oxaloacetate => 2-oxoglutarate (module M00010, complete in this genome)
1. Oxaloacetate + Acetyl-CoA => Citrate. Citrate + CoA <=> Acetyl-CoA + H2O + Oxaloacetate (R00351, EC 2.3.3.1, 2.3.3.5). Catalysed by citrate synthase: H9L24_07300, H9L24_08635, H9L24_16325; 2-methylcitrate synthase: prpC (H9L24_04225).
2. Citrate => Isocitrate. Citrate <=> cis-Aconitate + H2O (R01325, EC 4.2.1.3). Catalysed by aconitate hydratase: H9L24_20975; aconitate hydratase 2 / 2-methylisocitrate dehydratase: acnB (H9L24_08540). Then: Isocitrate <=> cis-Aconitate + H2O (R01900, EC 4.2.1.3). Catalysed by aconitate hydratase: H9L24_20975; aconitate hydratase 2 / 2-methylisocitrate dehydratase: acnB. Alternatively: Citrate <=> Isocitrate (R01324, EC 4.2.1.3). Catalysed by aconitate hydratase: H9L24_20975; aconitate hydratase 2 / 2-methylisocitrate dehydratase: acnB.
3. Isocitrate => 2-Oxoglutarate. Isocitrate + NADP+ <=> Oxalosuccinate + NADPH + H+ (R01899, EC 1.1.1.42). Catalysed by isocitrate dehydrogenase: icd (H9L24_05365), H9L24_05380. Then: Oxalosuccinate <=> 2-Oxoglutarate + CO2 (R00268, EC 1.1.1.42). Catalysed by isocitrate dehydrogenase: icd, H9L24_05380. Alternatively: Isocitrate + NADP+ <=> 2-Oxoglutarate + CO2 + NADPH + H+ (R00267, EC 1.1.1.42). Catalysed by isocitrate dehydrogenase: icd, H9L24_05380.

## Cysteine biosynthesis, serine => cysteine (module M00021, complete in this genome)
1. L-Serine => O-Acetyl-L-serine. L-Serine + Acetyl-CoA <=> O-Acetyl-L-serine + CoA (R00586, EC 2.3.1.30). Catalysed by serine O-acetyltransferase: H9L24_06335.
2. O-Acetyl-L-serine + Hydrogen sulfide => L-Cysteine. O-Acetyl-L-serine + Hydrogen sulfide <=> L-Cysteine + Acetate (R00897, EC 2.5.1.47). Catalysed by cysteine synthase: cysK (H9L24_12310).

## Histidine biosynthesis, PRPP => histidine (module M00026, partly present)
1. 5-Phospho-alpha-D-ribose 1-diphosphate => 1-(5-Phospho-D-ribosyl)-ATP. 1-(5-Phospho-D-ribosyl)-ATP + Diphosphate <=> ATP + 5-Phospho-alpha-D-ribose 1-diphosphate (R01071, EC 2.4.2.17). Catalysed by ATP phosphoribosyltransferase: H9L24_19755; ATP phosphoribosyltransferase regulatory subunit: H9L24_07825.
2. 1-(5-Phospho-D-ribosyl)-ATP => Phosphoribosyl-AMP. 1-(5-Phospho-D-ribosyl)-ATP + H2O <=> Phosphoribosyl-AMP + Diphosphate (R04035, EC 3.6.1.31). Catalysed by phosphoribosyl-ATP pyrophosphohydrolase: H9L24_19820.
3. Phosphoribosyl-AMP => 5-(5-Phospho-D-ribosylaminoformimino)-1-(5-phosphoribosyl)-imidazole-4-carboxamide. Phosphoribosyl-AMP + H2O <=> 5-(5-Phospho-D-ribosylaminoformimino)-1-(5-phosphoribosyl)-imidazole-4-carboxamide (R04037, EC 3.5.4.19). Catalysed by phosphoribosyl-AMP cyclohydrolase: hisI (H9L24_19815).
4. 5-(5-Phospho-D-ribosylaminoformimino)-1-(5-phosphoribosyl)-imidazole-4-carboxamide <=> N-(5'-Phospho-D-1'-ribulosylformimino)-5-amino-1-(5''-phospho-D-ribosyl)-4-imidazolecarboxamide (R04640, EC 5.3.1.16). Catalysed by phosphoribosylformimino-5-aminoimidazole carboxamide ribotide isomerase: hisA (H9L24_19800).
5. N-(5'-Phospho-D-1'-ribulosylformimino)-5-amino-1-(5''-phospho-D-ribosyl)-4-imidazolecarboxamide => D-erythro-1-(Imidazol-4-yl)glycerol 3-phosphate. N-(5'-Phospho-D-1'-ribulosylformimino)-5-amino-1-(5''-phospho-D-ribosyl)-4-imidazolecarboxamide + L-Glutamine <=> D-erythro-1-(Imidazol-4-yl)glycerol 3-phosphate + 1-(5'-Phosphoribosyl)-5-amino-4-imidazolecarboxamide + L-Glutamate (R04558, EC 4.3.2.10). Catalysed by imidazole glycerol-phosphate synthase subunit HisF: hisF (H9L24_19805); imidazole glycerol-phosphate synthase subunit HisH: hisH (H9L24_19795).
6. D-erythro-1-(Imidazol-4-yl)glycerol 3-phosphate => 3-(Imidazol-4-yl)-2-oxopropyl phosphate. D-erythro-1-(Imidazol-4-yl)glycerol 3-phosphate <=> 3-(Imidazol-4-yl)-2-oxopropyl phosphate + H2O (R03457, EC 4.2.1.19). Catalysed by imidazoleglycerol-phosphate dehydratase: hisB (H9L24_19790).
7. 3-(Imidazol-4-yl)-2-oxopropyl phosphate => L-Histidinol phosphate. L-Histidinol phosphate + 2-Oxoglutarate <=> 3-(Imidazol-4-yl)-2-oxopropyl phosphate + L-Glutamate (R03243, EC 2.6.1.9). Catalysed by histidinol-phosphate aminotransferase: H9L24_00825, H9L24_03170, H9L24_19785.
8. L-Histidinol phosphate => L-Histidinol. L-Histidinol phosphate + H2O <=> L-Histidinol + Orthophosphate (R03013, EC 3.1.3.15). Catalysed by histidinol-phosphatase: H9L24_21135.
9. L-Histidinol => L-Histidinal. Reaction R03012. No gene is listed for this step.
10. L-Histidinal => L-Histidine. Reaction R01163. No gene is listed for this step.

## Lysine biosynthesis, succinyl-DAP pathway, aspartate => lysine (module M00016, partly present)
1. L-Aspartate => 4-Phospho-L-aspartate. Reaction R00480. No gene is listed for this step.
2. 4-Phospho-L-aspartate => L-Aspartate 4-semialdehyde. L-Aspartate 4-semialdehyde + Orthophosphate + NADP+ <=> 4-Phospho-L-aspartate + NADPH + H+ (R02291, EC 1.2.1.11). Catalysed by aspartate-semialdehyde dehydrogenase: asd (H9L24_09440).
3. L-Aspartate 4-semialdehyde => (2S,4S)-4-Hydroxy-2,3,4,5-tetrahydrodipicolinate. L-Aspartate 4-semialdehyde + Pyruvate <=> (2S,4S)-4-Hydroxy-2,3,4,5-tetrahydrodipicolinate + H2O (R10147, EC 4.3.3.7). Catalysed by 4-hydroxy-tetrahydrodipicolinate synthase: H9L24_08745.
4. (2S,4S)-4-Hydroxy-2,3,4,5-tetrahydrodipicolinate => 2,3,4,5-Tetrahydrodipicolinate. 2,3,4,5-Tetrahydrodipicolinate + NAD+ + H2O <=> (2S,4S)-4-Hydroxy-2,3,4,5-tetrahydrodipicolinate + NADH + H+ (R04198, EC 1.17.1.8). Catalysed by 4-hydroxy-tetrahydrodipicolinate reductase: dapB (H9L24_17165). Alternatively: 2,3,4,5-Tetrahydrodipicolinate + NADP+ + H2O <=> (2S,4S)-4-Hydroxy-2,3,4,5-tetrahydrodipicolinate + NADPH + H+ (R04199, EC 1.17.1.8). Catalysed by 4-hydroxy-tetrahydrodipicolinate reductase: dapB.
5. 2,3,4,5-Tetrahydrodipicolinate => N-Succinyl-2-L-amino-6-oxoheptanedioate. Succinyl-CoA + 2,3,4,5-Tetrahydrodipicolinate + H2O <=> CoA + N-Succinyl-2-L-amino-6-oxoheptanedioate (R04365, EC 2.3.1.117). Catalysed by 2,3,4,5-tetrahydropyridine-2,6-dicarboxylate N-succinyltransferase: dapD (H9L24_04360).
6. N-Succinyl-2-L-amino-6-oxoheptanedioate => N-Succinyl-LL-2,6-diaminoheptanedioate. N-Succinyl-LL-2,6-diaminoheptanedioate + 2-Oxoglutarate <=> N-Succinyl-2-L-amino-6-oxoheptanedioate + L-Glutamate (R04475, EC 2.6.1.17). Catalysed by acetylornithine/N-succinyldiaminopimelate aminotransferase: H9L24_21050; N-succinyldiaminopimelate aminotransferase: H9L24_04365.
7. N-Succinyl-LL-2,6-diaminoheptanedioate => LL-2,6-Diaminoheptanedioate. N-Succinyl-LL-2,6-diaminoheptanedioate + H2O <=> Succinate + LL-2,6-Diaminoheptanedioate (R02734, EC 3.5.1.18). Catalysed by succinyl-diaminopimelate desuccinylase: dapE (H9L24_04350).
8. LL-2,6-Diaminoheptanedioate => meso-2,6-Diaminoheptanedioate. Reaction R02735. No gene is listed for this step.
9. meso-2,6-Diaminoheptanedioate => L-Lysine. meso-2,6-Diaminoheptanedioate <=> L-Lysine + CO2 (R00451, EC 4.1.1.20). Catalysed by diaminopimelate decarboxylase: lysA (H9L24_19600).

## Methionine biosynthesis, aspartate => homoserine => methionine (module M00017, partly present)
1. L-Aspartate => 4-Phospho-L-aspartate. Reaction R00480. No gene is listed for this step.
2. 4-Phospho-L-aspartate => L-Aspartate 4-semialdehyde. Reaction R02291 (asd), as in step 2 of module M00016.
3. L-Aspartate 4-semialdehyde => L-Homoserine. L-Homoserine + NAD+ <=> L-Aspartate 4-semialdehyde + NADH + H+ (R01773, EC 1.1.1.3). Catalysed by homoserine dehydrogenase: H9L24_09325, H9L24_15785. Alternatively: L-Homoserine + NADP+ <=> L-Aspartate 4-semialdehyde + NADPH + H+ (R01775, EC 1.1.1.3). Catalysed by homoserine dehydrogenase: H9L24_09325, H9L24_15785.
4. L-Homoserine => O-Succinyl-L-homoserine. Succinyl-CoA + L-Homoserine <=> CoA + O-Succinyl-L-homoserine (R01777, EC 2.3.1.46). Catalysed by homoserine O-acetyltransferase/O-succinyltransferase: H9L24_15920.
5. O-Succinyl-L-homoserine => L-Cystathionine. Reaction R03260. No gene is listed for this step.
6. From the product of step 3: L-Homoserine => O-Phospho-L-homoserine. ATP + L-Homoserine <=> ADP + O-Phospho-L-homoserine (R01771, EC 2.7.1.39). Catalysed by homoserine kinase type II: H9L24_10030.
7. O-Phospho-L-homoserine => L-Cystathionine. Reaction R13363. No gene is listed for this step.
8. L-Cystathionine => L-Homocysteine. L-Cystathionine + H2O <=> L-Homocysteine + Ammonia + Pyruvate (R01286, EC 4.4.1.13). Catalysed by cysteine-S-conjugate beta-lyase: H9L24_05560.
9. L-Homocysteine => L-Methionine. 5-Methyltetrahydrofolate + L-Homocysteine <=> Tetrahydrofolate + L-Methionine (R00946, EC 2.1.1.13). Catalysed by 5-methyltetrahydrofolate--homocysteine methyltransferase: metH (H9L24_14820), H9L24_14995. Alternatively: 5-Methyltetrahydropteroyltri-L-glutamate + L-Homocysteine <=> Tetrahydropteroyltri-L-glutamate + L-Methionine (R04405, EC 2.1.1.14). Catalysed by 5-methyltetrahydropteroyltriglutamate--homocysteine methyltransferase: metE (H9L24_04160).

## Shikimate pathway, phosphoenolpyruvate + erythrose-4P => chorismate (module M00022, partly present)
1. Phosphoenolpyruvate + D-Erythrose 4-phosphate => 2-Dehydro-3-deoxy-D-arabino-heptonate 7-phosphate. Phosphoenolpyruvate + D-Erythrose 4-phosphate + H2O <=> 2-Dehydro-3-deoxy-D-arabino-heptonate 7-phosphate + Orthophosphate (R01826, EC 2.5.1.54). Catalysed by 3-deoxy-7-phosphoheptulonate synthase: H9L24_11980, H9L24_15635.
2. 2-Dehydro-3-deoxy-D-arabino-heptonate 7-phosphate => 3-Dehydroquinate. Reaction R03083. No gene is listed for this step.
3. 3-Dehydroquinate => 3-Dehydroshikimate. 3-Dehydroquinate <=> 3-Dehydroshikimate + H2O (R03084, EC 4.2.1.10). Catalysed by 3-dehydroquinate dehydratase II: aroQ (H9L24_08200).
4. 3-Dehydroshikimate => Shikimate. Shikimate + NADP+ <=> 3-Dehydroshikimate + NADPH + H+ (R02413, EC 1.1.1.25). Catalysed by shikimate dehydrogenase: aroE (H9L24_12050).
5. Shikimate => Shikimate 3-phosphate. ATP + Shikimate <=> ADP + Shikimate 3-phosphate (R02412, EC 2.7.1.71). Catalysed by shikimate kinase: H9L24_19650.
6. Shikimate 3-phosphate => 5-O-(1-Carboxyvinyl)-3-phosphoshikimate. Phosphoenolpyruvate + Shikimate 3-phosphate <=> Orthophosphate + 5-O-(1-Carboxyvinyl)-3-phosphoshikimate (R03460, EC 2.5.1.19). Catalysed by 3-phosphoshikimate 1-carboxyvinyltransferase: H9L24_06880.
7. 5-O-(1-Carboxyvinyl)-3-phosphoshikimate => Chorismate. 5-O-(1-Carboxyvinyl)-3-phosphoshikimate <=> Chorismate + Orthophosphate (R01714, EC 4.2.3.5). Catalysed by chorismate synthase: aroC (H9L24_07600).

## Tryptophan biosynthesis, chorismate => tryptophan (module M00023, partly present)
1. Chorismate => Anthranilate. Chorismate + Ammonia <=> Anthranilate + Pyruvate + H2O (R00985, EC 4.1.3.27). Catalysed by anthranilate synthase component II: H9L24_12960. Alternatively: Chorismate + L-Glutamine <=> Anthranilate + Pyruvate + L-Glutamate (R00986, EC 4.1.3.27). Catalysed by anthranilate synthase component II: H9L24_12960.
2. Anthranilate => N-(5-Phospho-D-ribosyl)anthranilate. N-(5-Phospho-D-ribosyl)anthranilate + Diphosphate <=> Anthranilate + 5-Phospho-alpha-D-ribose 1-diphosphate (R01073, EC 2.4.2.18). Catalysed by anthranilate phosphoribosyltransferase: trpD (H9L24_12945).
3. N-(5-Phospho-D-ribosyl)anthranilate <=> 1-(2-Carboxyphenylamino)-1-deoxy-D-ribulose 5-phosphate (R03509, EC 5.3.1.24). Catalysed by phosphoribosylanthranilate isomerase: H9L24_09455.
4. 1-(2-Carboxyphenylamino)-1-deoxy-D-ribulose 5-phosphate => Indoleglycerol phosphate. 1-(2-Carboxyphenylamino)-1-deoxy-D-ribulose 5-phosphate <=> Indoleglycerol phosphate + CO2 + H2O (R03508, EC 4.1.1.48). Catalysed by indole-3-glycerol phosphate synthase: trpC (H9L24_12935).
5. Indoleglycerol phosphate => L-Tryptophan. L-Serine + Indoleglycerol phosphate <=> L-Tryptophan + D-Glyceraldehyde 3-phosphate + H2O (R02722, EC 4.2.1.20). Catalysed by tryptophan synthase alpha chain: H9L24_09465; tryptophan synthase beta chain: trpB (H9L24_04100), trpB (H9L24_09460).

## Glycolysis, core module involving three-carbon compounds (module M00002, partly present)
1. Glycerone phosphate <=> D-Glyceraldehyde 3-phosphate. D-Glyceraldehyde 3-phosphate <=> Glycerone phosphate (R01015, EC 5.3.1.1). Catalysed by triosephosphate isomerase (TIM): H9L24_09140.
2. D-Glyceraldehyde 3-phosphate <=> 3-Phospho-D-glyceroyl phosphate. Reaction R01061 or R01063. No gene is listed for this step.
3. 3-Phospho-D-glyceroyl phosphate <=> 3-Phospho-D-glycerate. ATP + 3-Phospho-D-glycerate <=> ADP + 3-Phospho-D-glyceroyl phosphate (R01512, EC 2.7.2.3). Catalysed by phosphoglycerate kinase: H9L24_16480.
4. 3-Phospho-D-glycerate <=> 2-Phospho-D-glycerate. 2-Phospho-D-glycerate <=> 3-Phospho-D-glycerate (R01518, EC 5.4.2.11). Catalysed by 2,3-bisphosphoglycerate-dependent phosphoglycerate mutase: gpmA (H9L24_11060); 2,3-bisphosphoglycerate-dependent phosphoglycerate mutase: H9L24_15205, H9L24_17950, H9L24_20235.
5. 2-Phospho-D-glycerate <=> Phosphoenolpyruvate. 2-Phospho-D-glycerate <=> Phosphoenolpyruvate + H2O (R00658, EC 4.2.1.11). Catalysed by enolase 1/2/3: eno (H9L24_08800).
6. Phosphoenolpyruvate => Pyruvate. ATP + Pyruvate <=> ADP + Phosphoenolpyruvate (R00200, EC 2.7.1.40). Catalysed by pyruvate kinase: pyk (H9L24_16960).

## Arginine biosynthesis, glutamate => acetylcitrulline => arginine (module M00845, partly present)
1. L-Glutamate => N-Acetyl-L-glutamate. Reaction R00259. No gene is listed for this step.
2. N-Acetyl-L-glutamate => N-Acetyl-L-glutamate 5-phosphate. ATP + N-Acetyl-L-glutamate <=> ADP + N-Acetyl-L-glutamate 5-phosphate (R02649, EC 2.7.2.8). Catalysed by acetylglutamate kinase: argB (H9L24_18405).
3. N-Acetyl-L-glutamate 5-phosphate => N-Acetyl-L-glutamate 5-semialdehyde. N-Acetyl-L-glutamate 5-semialdehyde + Orthophosphate + NADP+ <=> N-Acetyl-L-glutamate 5-phosphate + NADPH + H+ (R03443, EC 1.2.1.38). Catalysed by N-acetyl-gamma-glutamyl-phosphate reductase: argC (H9L24_06540), argC (H9L24_16725).
4. N-Acetyl-L-glutamate 5-semialdehyde => N-Acetylornithine. N-Acetylornithine + 2-Oxoglutarate <=> N-Acetyl-L-glutamate 5-semialdehyde + L-Glutamate (R02283, EC 2.6.1.11). Catalysed by acetylornithine/N-succinyldiaminopimelate aminotransferase: H9L24_21050.
5. N-Acetylornithine + Carbamoyl phosphate => N-Acetyl-L-citrulline. Reaction R07245. No gene is listed for this step.
6. N-Acetyl-L-citrulline => L-Citrulline. N-Acetyl-L-citrulline + H2O <=> Acetate + L-Citrulline (R09107, EC 3.5.1.16). Catalysed by acetylornithine deacetylase: argE (H9L24_13565).
7. L-Citrulline + L-Aspartate => N-(L-Arginino)succinate. ATP + L-Citrulline + L-Aspartate <=> AMP + Diphosphate + N-(L-Arginino)succinate (R01954, EC 6.3.4.5). Catalysed by argininosuccinate synthase: argG (H9L24_02540).
8. N-(L-Arginino)succinate => L-Arginine + Fumarate. Reaction R01086. No gene is listed for this step.

## Pentose phosphate pathway, non-oxidative phase, fructose-6P => ribose-5P (module M00007, partly present)
1. D-Fructose 6-phosphate + D-Glyceraldehyde 3-phosphate <=> D-Erythrose 4-phosphate + D-Xylulose 5-phosphate (R01067, EC 2.2.1.1). Catalysed by transketolase: tkt (H9L24_16900), H9L24_22005, H9L24_22010.
2. D-Erythrose 4-phosphate + D-Fructose 6-phosphate <=> Sedoheptulose 7-phosphate + D-Glyceraldehyde 3-phosphate. Reaction R08575. No gene is listed for this step.
3. Sedoheptulose 7-phosphate + D-Glyceraldehyde 3-phosphate <=> D-Ribose 5-phosphate + D-Xylulose 5-phosphate (R01641, EC 2.2.1.1). Catalysed by transketolase: tkt, H9L24_22005, H9L24_22010.
4. D-Xylulose 5-phosphate <=> D-Ribulose 5-phosphate. D-Ribulose 5-phosphate <=> D-Xylulose 5-phosphate (R01529, EC 5.1.3.1). Catalysed by ribulose-phosphate 3-epimerase: rpe (H9L24_13035).
5. D-Ribulose 5-phosphate <=> D-Ribose 5-phosphate. D-Ribose 5-phosphate <=> D-Ribulose 5-phosphate (R01056, EC 5.3.1.6). Catalysed by ribose 5-phosphate isomerase A: rpiA (H9L24_05180).

## Urea cycle (module M00029, partly present)
1. Ammonia => Carbamoyl phosphate. Reaction R00149. No gene is listed for this step.
2. Carbamoyl phosphate + L-Ornithine => L-Citrulline. Carbamoyl phosphate + L-Ornithine <=> Orthophosphate + L-Citrulline (R01398, EC 2.1.3.3). Catalysed by ornithine carbamoyltransferase: argF (H9L24_21045).
3. L-Citrulline + L-Aspartate => N-(L-Arginino)succinate. Reaction R01954 (argG), as in step 7 of module M00845.
4. N-(L-Arginino)succinate => L-Arginine + Fumarate. Reaction R01086. No gene is listed for this step.
5. L-Arginine => L-Ornithine + Urea. L-Arginine + H2O <=> L-Ornithine + Urea (R00551, EC 3.5.3.1). Catalysed by arginase: rocF (H9L24_14090).

## Formaldehyde assimilation, ribulose monophosphate pathway (module M00345, partly present)
1. D-Ribulose 5-phosphate + Formaldehyde <=> D-arabino-Hex-3-ulose 6-phosphate. Reaction R05338. No gene is listed for this step.
2. D-arabino-Hex-3-ulose 6-phosphate <=> D-Fructose 6-phosphate. Reaction R05339. No gene is listed for this step.
3. D-Fructose 6-phosphate <=> D-Fructose 1,6-bisphosphate. ATP + D-Fructose 6-phosphate <=> ADP + D-Fructose 1,6-bisphosphate (R00756, EC 2.7.1.11). Catalysed by 6-phosphofructokinase 2: H9L24_12860.
4. D-Fructose 1,6-bisphosphate <=> D-Glyceraldehyde 3-phosphate. D-Fructose 1,6-bisphosphate <=> Glycerone phosphate + D-Glyceraldehyde 3-phosphate (R01068, EC 4.1.2.13). Catalysed by fructose-bisphosphate aldolase, class II: H9L24_16985.

## Proline biosynthesis, glutamate => proline (module M00015, partly present)
1. L-Glutamate => L-Glutamyl 5-phosphate. ATP + L-Glutamate <=> ADP + L-Glutamyl 5-phosphate (R00239, EC 2.7.2.11). Catalysed by glutamate 5-kinase: H9L24_19995.
2. L-Glutamyl 5-phosphate => L-Glutamate 5-semialdehyde. Reaction R03313. No gene is listed for this step.
3. L-Glutamate 5-semialdehyde => (S)-1-Pyrroline-5-carboxylate. L-Glutamate 5-semialdehyde <=> (S)-1-Pyrroline-5-carboxylate + H2O (R03314). Non-enzymatic.
4. (S)-1-Pyrroline-5-carboxylate => L-Proline. L-Proline + NADP+ <=> (S)-1-Pyrroline-5-carboxylate + NADPH + H+ (R01251, EC 1.5.1.2). Catalysed by pyrroline-5-carboxylate reductase: H9L24_12810.

## Further reactions
* L-Threonine => 2-Oxobutanoate. L-Threonine <=> 2-Oxobutanoate + Ammonia (R00996, EC 4.3.1.19). Catalysed by threonine dehydratase: H9L24_10790, H9L24_15045, H9L24_18655, ilvA (H9L24_19185).
* L-Methionine => S-Adenosyl-L-methionine. Orthophosphate + Diphosphate + S-Adenosyl-L-methionine <=> ATP + L-Methionine + H2O (R00177, EC 2.5.1.6). Catalysed by S-adenosylmethionine synthetase: H9L24_19410.
* S-Adenosyl-L-homocysteine => S-Ribosyl-L-homocysteine. S-Adenosyl-L-homocysteine + H2O <=> S-Ribosyl-L-homocysteine + Adenine (R00194, EC 3.2.2.9). Catalysed by adenosylhomocysteine nucleosidase: H9L24_17040.
* N-Acetylornithine => L-Ornithine. N-Acetylornithine + H2O <=> Acetate + L-Ornithine (R00669, EC 3.5.1.16). Catalysed by acetylornithine deacetylase: argE.
* (R)-2-Methylmalate => 2-Methylmaleate. (R)-2-Methylmalate <=> 2-Methylmaleate + H2O (R03896, EC 4.2.1.35). Catalysed by 3-isopropylmalate/(R)-2-methylmalate dehydratase small subunit: leuD (H9L24_09425).
* 2-Methylmaleate => D-erythro-3-Methylmalate. 2-Methylmaleate + H2O <=> D-erythro-3-Methylmalate (R03898, EC 4.2.1.35). Catalysed by 3-isopropylmalate/(R)-2-methylmalate dehydratase small subunit: leuD.
* D-erythro-3-Methylmalate => 2-Oxobutanoate. 2-Oxobutanoate + CO2 + NADH + H+ <=> D-erythro-3-Methylmalate + NAD+ (R00994, EC 1.1.1.85). Catalysed by 3-isopropylmalate dehydrogenase: leuB (H9L24_09430).
* Prephenate => L-Arogenate. Oxaloacetate + L-Arogenate <=> L-Aspartate + Prephenate (R01731, EC 2.6.1.57). Catalysed by aromatic-amino-acid transaminase: H9L24_05270.
* L-Arogenate => L-Phenylalanine. L-Arogenate <=> L-Phenylalanine + H2O + CO2 (R00691, EC 4.2.1.51, 4.2.1.91). Catalysed by cyclohexadienyl dehydratase: H9L24_04265; chorismate mutase / prephenate dehydratase: pheA.
* D-Ribose 5-phosphate => 5-Phospho-alpha-D-ribose 1-diphosphate. ATP + D-Ribose 5-phosphate <=> AMP + 5-Phospho-alpha-D-ribose 1-diphosphate (R01049, EC 2.7.6.1). Catalysed by ribose-phosphate pyrophosphokinase: H9L24_20320.
* 3-Methyl-2-oxobutanoic acid => alpha-Isopropylmalate. alpha-Isopropylmalate + CoA <=> Acetyl-CoA + 3-Methyl-2-oxobutanoic acid + H2O (R01213, EC 2.3.3.13). Catalysed by 2-isopropylmalate synthase: H9L24_07040, leuA (H9L24_15740).
* alpha-Isopropylmalate => (2R,3S)-3-Isopropylmalate. (2R,3S)-3-Isopropylmalate <=> alpha-Isopropylmalate (R10170, EC 4.2.1.33). Catalysed by 3-isopropylmalate/(R)-2-methylmalate dehydratase small subunit: leuD.
* (2R,3S)-3-Isopropylmalate => 4-Methyl-2-oxopentanoate. (2R,3S)-3-Isopropylmalate + NAD+ <=> 4-Methyl-2-oxopentanoate + CO2 + NADH + H+ (R10052, EC 1.1.1.85). Catalysed by 3-isopropylmalate dehydrogenase: leuB.
* L-Glutamate => L-Glutamine. ATP + L-Glutamate + Ammonia <=> ADP + Orthophosphate + L-Glutamine (R00253, EC 6.3.1.2). Catalysed by glutamine synthetase: glnA (H9L24_07715).
* L-Glutamine => L-Glutamate. 2 L-Glutamate + NADP+ <=> L-Glutamine + 2-Oxoglutarate + NADPH + H+ (R00114, EC 1.4.1.13). Catalysed by glutamate synthase (NADPH) large chain: H9L24_19680; glutamate synthase (NADPH) small chain: H9L24_19685.
* L-Threonine <=> Glycine. L-Threonine <=> Glycine + Acetaldehyde (R00751, EC 4.1.2.48). Catalysed by threonine aldolase: ltaE (H9L24_13740).
* Glycine <=> L-Serine. 5,10-Methylenetetrahydrofolate + Glycine + H2O <=> Tetrahydrofolate + L-Serine (R00945, EC 2.1.2.1). Catalysed by glycine hydroxymethyltransferase: H9L24_07580.
* L-Serine => Pyruvate. L-Serine <=> Pyruvate + Ammonia (R00220, EC 4.3.1.17, 4.3.1.19). Catalysed by L-serine dehydratase: H9L24_00430; threonine dehydratase: H9L24_10790, H9L24_15045, H9L24_18655, ilvA.
* L-Ornithine => L-Proline. L-Ornithine <=> L-Proline + Ammonia (R00671, EC 4.3.1.12). Catalysed by ornithine cyclodeaminase: H9L24_17580.
* 2-Oxoglutarate <=> L-Glutamate. L-Alanine + 2-Oxoglutarate <=> Pyruvate + L-Glutamate (R00258, EC 2.6.1.2). Catalysed by alanine-synthesizing transaminase: H9L24_09330.
* (S)-1-Pyrroline-5-carboxylate => L-Proline. L-Proline + NAD+ <=> (S)-1-Pyrroline-5-carboxylate + NADH + H+ (R01248, EC 1.5.1.2). Catalysed by pyrroline-5-carboxylate reductase: H9L24_12810.
* O-Phospho-L-serine => L-Cysteine. O-Phospho-L-serine + Hydrogen sulfide <=> L-Cysteine + Orthophosphate (R07274, EC 2.5.1.47). Catalysed by cysteine synthase: cysK.
* L-Phenylalanine => L-Tyrosine. Tetrahydrobiopterin + L-Phenylalanine + Oxygen <=> Dihydrobiopterin + L-Tyrosine + H2O (R01795, EC 1.14.16.1). Catalysed by phenylalanine-4-hydroxylase: H9L24_18125.
* L-Leucine <=> 4-Methyl-2-oxopentanoate. L-Leucine + 2-Oxoglutarate <=> 4-Methyl-2-oxopentanoate + L-Glutamate (R01090, EC 2.6.1.42). Catalysed by branched-chain amino acid aminotransferase: H9L24_14355.

## Modules complete in this genome
* Valine/isoleucine biosynthesis, pyruvate => valine / 2-oxobutanoate => isoleucine (M00019)
* Serine biosynthesis, glycerate-3P => serine (M00020)
* Cysteine biosynthesis, serine => cysteine (M00021)
* Phenylalanine biosynthesis, chorismate => phenylpyruvate => phenylalanine (M00024)
* Tyrosine biosynthesis, chorismate => HPP => tyrosine (M00025)
* Citrate cycle, first carbon oxidation, oxaloacetate => 2-oxoglutarate (M00010)
* PRPP biosynthesis, ribose-5P => PRPP (M00005)
* Isoleucine biosynthesis, threonine => 2-oxobutanoate => isoleucine (M00570)
